Tyrosine, Tryptophan, and Phenylalanine Metabolism in an organism or community that the file does not name
Subsystem of E. coli iJR904 (bioasp/meneco-pp), a genome-scale metabolic model of an organism or community that the file does not name. It holds 13 reactions.
The model file names no subsystems; reactions are grouped by the subsystem or pathway that their identifiers have in BiGG, VMH, KEGG or MetaCyc, so a group may be only a fragment of its pathway.

- 5-O-(1-Carboxyvinyl)-3-phosphoshikimate → Phosphate + Chorismate in the cytosol. Chorismate synthase (EC 4.2.3.5), no gene assigned.
- Chorismate + gln-L → Pyruvate + H+ + glu-L + Anthranilate in the cytosol. Anthranilate synthase (EC 4.1.3.27), no gene assigned.
- 2-Oxoglutarate + phe-L ⇌ glu-L + Phenylpyruvate in the cytosol. Phenylalanine transaminase (EC 2.6.1.1, 2.6.1.5, 2.6.1.57), no gene assigned.
- 2-Oxoglutarate + tyr-L ⇌ glu-L + 3-(4-Hydroxyphenyl)pyruvate in the cytosol. Tyrosine transaminase (EC 2.6.1.1, 2.6.1.5, 2.6.1.57), no gene assigned.
- D-Erythrose 4-phosphate + H2O + Phosphoenolpyruvate → Phosphate + 2-Dehydro-3-deoxy-D-arabino-heptonate 7-phosphate in the cytosol. 3-deoxy-D-arabino-heptulosonate 7-phosphate synthetase (EC 2.5.1.54), no gene assigned.
- 2-Dehydro-3-deoxy-D-arabino-heptonate 7-phosphate → Phosphate + 3-Dehydroquinate in the cytosol. 3-dehydroquinate synthase (EC 4.2.3.4), no gene assigned.
- 3-Dehydroquinate → H2O + 3-Dehydroshikimate in the cytosol. 3-dehydroquinate dehydratase, irreversible (EC 4.2.1.10), no gene assigned.
- 3-Dehydroshikimate + H+ + NADPH ⇌ Shikimate + NADP+ in the cytosol. Shikimate dehydrogenase (EC 1.1.1.25, 1.1.1.282), no gene assigned.
- H+ + Prephenate → CO2 + Phenylpyruvate + H2O in the cytosol. Prephenate dehydratase (EC 4.2.1.51, 4.2.1.91), no gene assigned.
- N-(5-Phospho-D-ribosyl)anthranilate → 1-(2-Carboxyphenylamino)-1-deoxy-D-ribulose 5-phosphate in the cytosol. Phosphoribosylanthranilate isomerase (irreversible) (EC 5.3.1.24), no gene assigned.
- C'-(3-Indolyl)-glycerol 3-phosphate → Indole + Glyceraldehyde 3-phosphate in the cytosol. Tryptophan synthase (indoleglycerol phosphate) (EC 4.1.2.8, 4.2.1.20), no gene assigned.
- Indole + ser-L → trp-L + H2O in the cytosol. Tryptophan synthase (indole) (EC 4.2.1.122, 4.2.1.20), no gene assigned.
- H2O + Phosphotyrosine → tyr-L + Phosphate in the periplasm. Phospho-L-tyrosine phosphatase (periplasmic), no gene assigned.